# Biosynthesis of secondary metabolites - Cupriavidus sp. P-10 (part 2 of 2)
KEGG pathway cupp01110
Organism: Cupriavidus sp. P-10 (Prokaryotes > Bacteria > Betaproteobacteria > Cupriavidus)
Projected from a reference pathway through KEGG orthologs, so not all of it need apply to this organism.
Only part of this genome's gene assignments is listed here.

Further reactions
Indoleglycerol phosphate <=> Indole. Indoleglycerol phosphate <=> Indole + D-Glyceraldehyde 3-phosphate (R02340, EC 4.2.1.20). Catalysed by tryptophan synthase beta chain: trpB.
Phosphoenolpyruvate <=> 3-Phosphonopyruvate (R00661, EC 5.4.2.9). Catalysed by phosphoenolpyruvate phosphomutase: aepX (CTP10_R63660).
3-Phosphonopyruvate <=> Phosphonoacetaldehyde. 3-Phosphonopyruvate <=> Phosphonoacetaldehyde + CO2 (R04053, EC 4.1.1.82). Catalysed by phosphonopyruvate decarboxylase: aepY (CTP10_R63670).
3-Methyl-2-oxobutanoic acid <=> 2-Dehydropantoate. 5,10-Methylenetetrahydrofolate + 3-Methyl-2-oxobutanoic acid + H2O <=> Tetrahydrofolate + 2-Dehydropantoate (R01226, EC 2.1.2.11). Catalysed by 3-methyl-2-oxobutanoate hydroxymethyltransferase: panB (CTP10_R27440).
L-Aspartate <=> beta-Alanine. L-Aspartate <=> beta-Alanine + CO2 (R00489, EC 4.1.1.15). Catalysed by glutamate decarboxylase: panP (CTP10_R74200), panP (CTP10_R75980).
(R)-Pantoate + beta-Alanine <=> Pantothenate. ATP + (R)-Pantoate + beta-Alanine <=> AMP + Diphosphate + Pantothenate (R02473, EC 6.3.2.1). Catalysed by pantoate--beta-alanine ligase: CTP10_R26160.
Siroheme <=> 12,18-Didecarboxysiroheme. Siroheme <=> 12,18-Didecarboxysiroheme + 2 CO2 (R12000, EC 4.1.1.111). Catalysed by siroheme decarboxylase: CTP10_R56820.
L-Arogenate <=> L-Phenylalanine. L-Arogenate <=> L-Phenylalanine + H2O + CO2 (R00691, EC 4.2.1.51). Catalysed by chorismate mutase / prephenate dehydratase: pheA.
L-Glutamate + L-Cysteine => gamma-L-Glutamyl-L-cysteine. ATP + L-Glutamate + L-Cysteine <=> ADP + Orthophosphate + gamma-L-Glutamyl-L-cysteine (R00894, EC 6.3.2.2). Catalysed by glutamate---cysteine ligase: gshA (CTP10_R02640).
L-Histidine => Hercynine. L-Histidine + 3 S-Adenosyl-L-methionine + H+ <=> Hercynine + 3 S-Adenosyl-L-homocysteine (R01169, EC 2.1.1.44). Catalysed by L-histidine Nalpha-methyltransferase: egtD (CTP10_R23680).
trans,trans-Farnesyl diphosphate <=> all-trans-Octaprenyl diphosphate. trans,trans-Farnesyl diphosphate + 5 Isopentenyl diphosphate <=> all-trans-Octaprenyl diphosphate + 5 Diphosphate (R09248, EC 2.5.1.90). Catalysed by octaprenyl-diphosphate synthase: ispB (CTP10_R29050).
Acetyl-CoA <=> Malonyl-CoA. ATP + Acetyl-CoA + HCO3- <=> ADP + Orthophosphate + Malonyl-CoA (R00742, EC 6.4.1.2). Catalysed by acetyl-CoA carboxylase, biotin carboxylase subunit: accC (CTP10_R28320); acetyl-CoA carboxylase carboxyl transferase subunit beta: CTP10_R22860.
Acetaldehyde <=> Acetate. Acetaldehyde + NAD+ + H2O <=> Acetate + NADH + H+ (R00710, EC 1.2.1.3). Catalysed by aldehyde dehydrogenase (NAD+): CTP10_R17300.
Acetate <=> Acetyl-CoA. ATP + Acetate + CoA <=> AMP + Diphosphate + Acetyl-CoA (R00235, EC 6.2.1.1). Catalysed by acetyl-CoA synthetase: acs (CTP10_R14960), CTP10_R43860.
Malonyl-CoA <=> Dodecanoyl-[acyl-carrier protein]. Malonyl-CoA + Acetyl-CoA <=> Dodecanoyl-[acyl-carrier protein] (R11671). Catalysed by 3-oxoacyl-[acyl-carrier protein] reductase: fabG (CTP10_R22450), CTP10_R77910; enoyl-[acyl-carrier protein] reductase I: fabI (CTP10_R21110), fabI (CTP10_R64260).
Pyruvate <=> Acetyl-CoA. Pyruvate + CoA + NAD+ <=> Acetyl-CoA + CO2 + NADH + H+ (R00209, EC 1.2.1.104). Catalysed by pyruvate dehydrogenase E1 component: aceE (CTP10_R11920), mdeB (CTP10_R37190), mdeB (CTP10_R60970), aceE (CTP10_R62480); dihydrolipoyl dehydrogenase: CTP10_R43770, CTP10_R66140.
Sinapyl alcohol <=> Syringyl lignin (R03919, EC 1.11.1.21). Catalysed by catalase-peroxidase: katG (CTP10_R24360).
Coniferyl alcohol <=> Guaiacyl lignin (R02596, EC 1.11.1.21). Catalysed by catalase-peroxidase: katG.
4-Coumaryl alcohol <=> p-Hydroxyphenyl lignin (R04007, EC 1.11.1.21). Catalysed by catalase-peroxidase: katG.
Dimethylallyl diphosphate <=> tRNA containing 6-isopentenyladenosine. Dimethylallyl diphosphate + tRNA adenine <=> Diphosphate + tRNA containing 6-isopentenyladenosine (R01122, EC 2.5.1.75). Catalysed by tRNA dimethylallyltransferase: miaA (CTP10_R27300).
Dimethylallyl diphosphate <=> 1-Hydroxy-2-methyl-2-butenyl 4-diphosphate. Dimethylallyl diphosphate + 2 Oxidized ferredoxin + H2O <=> 1-Hydroxy-2-methyl-2-butenyl 4-diphosphate + 2 Reduced ferredoxin + 2 H+ (R08210, EC 1.17.7.4). Catalysed by 4-hydroxy-3-methylbut-2-en-1-yl diphosphate reductase: ispH.
2-Oxoglutarate <=> Succinyl-CoA. 2-Oxoglutarate + CoA + NAD+ <=> Succinyl-CoA + CO2 + NADH + H+ (R08549, EC 1.2.1.105). Catalysed by dihydrolipoyl dehydrogenase: CTP10_R43770, CTP10_R66140; 2-oxoglutarate dehydrogenase E2 component (dihydrolipoamide succinyltransferase): odhB (CTP10_R20220).
L-Glutamate <=> N-Acetyl-L-glutamate. Acetyl-CoA + L-Glutamate <=> CoA + N-Acetyl-L-glutamate (R00259, EC 2.3.1.1). Catalysed by amino-acid N-acetyltransferase: argA (CTP10_R20410).
N-Acetyl-L-glutamate <=> N-Acetyl-L-glutamate 5-phosphate. ATP + N-Acetyl-L-glutamate <=> ADP + N-Acetyl-L-glutamate 5-phosphate (R02649, EC 2.7.2.8). Catalysed by acetylglutamate kinase: argB (CTP10_R01530).
Heme O <=> Heme A. Heme O + H2O + 2 Acceptor <=> Heme A + 2 Reduced acceptor (R07412, EC 1.17.99.9). Catalysed by heme a synthase: CTP10_R02950.
3-Phospho-D-glycerate <=> 3-Phospho-D-glyceroyl phosphate. ATP + 3-Phospho-D-glycerate <=> ADP + 3-Phospho-D-glyceroyl phosphate (R01512, EC 2.7.2.3). Catalysed by phosphoglycerate kinase: CTP10_R49490.
3-Phospho-D-glycerate <=> 3-Phosphonooxypyruvate. 3-Phospho-D-glycerate + NAD+ <=> 3-Phosphonooxypyruvate + NADH + H+ (R01513, EC 1.1.1.95). Catalysed by D-3-phosphoglycerate dehydrogenase / 2-oxoglutarate reductase: CTP10_R70380.
L-Serine <=> Pyruvate. L-Serine <=> Pyruvate + Ammonia (R00220, EC 4.3.1.17, 4.3.1.19). Catalysed by L-serine dehydratase: CTP10_R33050; threonine dehydratase: ilvA (CTP10_R03780), ilvA (CTP10_R23720).
L-Serine <=> O-Phospho-L-serine. O-Phospho-L-serine + H2O <=> L-Serine + Orthophosphate (R00582, EC 3.1.3.3). Catalysed by phosphoserine phosphatase: serB (CTP10_R12650).
O-Phospho-L-serine <=> 3-Phosphonooxypyruvate. O-Phospho-L-serine + 2-Oxoglutarate <=> 3-Phosphonooxypyruvate + L-Glutamate (R04173, EC 2.6.1.52). Catalysed by phosphoserine aminotransferase: serC (CTP10_R07430).
L-Cystathionine <=> L-Homocysteine. L-Cystathionine + H2O <=> L-Homocysteine + Ammonia + Pyruvate (R01286, EC 4.4.1.13). Catalysed by cysteine-S-conjugate beta-lyase: metC (CTP10_R53040), metC (CTP10_R63370).
D-Glycerate <=> 2-Phospho-D-glycerate. D-Glycerate + ATP <=> 2-Phospho-D-glycerate + ADP (R08572, EC 2.7.1.165). Catalysed by glycerate 2-kinase: CTP10_R04270, CTP10_R32800.
2-Phospho-D-glycerate <=> 3-Phospho-D-glycerate (R01518, EC 5.4.2.11). Catalysed by 2,3-bisphosphoglycerate-dependent phosphoglycerate mutase: gpmA (CTP10_R02750), gpmA (CTP10_R46900), gpmA (CTP10_R70600).
Ammonia <=> L-Glutamine. L-Glutamine + H2O <=> L-Glutamate + Ammonia (R00256, EC 3.5.1.38, 6.3.5.5). Catalysed by carbamoyl-phosphate synthase large subunit: carB; carbamoyl-phosphate synthase small subunit: carA; glutamin-(asparagin-)ase: CTP10_R17070.
L-Proline <=> (S)-1-Pyrroline-5-carboxylate. L-Proline + Quinone <=> (S)-1-Pyrroline-5-carboxylate + Hydroquinone (R01253, EC 1.5.5.2). Catalysed by RHH-type transcriptional regulator, proline utilization regulon repressor / proline dehydrogenase / delta 1-pyrroline-5-carboxylate dehydrogenase: putA (CTP10_R33130).
ATP + Glycerol <=> ADP + sn-Glycerol 3-phosphate (R00847, EC 2.7.1.30). Catalysed by glycerol kinase: glpK (CTP10_R21860).
Links D-Glyceraldehyde and D-Glycerate. D-Glyceraldehyde + NAD+ + H2O <=> D-Glycerate + NADH + H+ (R01752, EC 1.2.1.3). Catalysed by aldehyde dehydrogenase (NAD+): CTP10_R17300.
Phosphatidylcholine <=> 1,2-Diacyl-sn-glycerol. Phosphatidylcholine + H2O <=> 1,2-Diacyl-sn-glycerol + Choline phosphate (R01312, EC 3.1.4.3). Catalysed by phospholipase C: CTP10_R44820.
1,2-Diacyl-sn-glycerol <=> Phosphatidate. ATP + 1,2-Diacyl-sn-glycerol <=> ADP + Phosphatidate (R02240, EC 2.7.1.107). Catalysed by diacylglycerol kinase (ATP): CTP10_R08990.
Phosphatidylethanolamine <=> 1,2-Diacyl-sn-glycerol. Phosphatidylethanolamine + H2O <=> 1,2-Diacyl-sn-glycerol + Ethanolamine phosphate (R02052, EC 3.1.4.3). Catalysed by phospholipase C: CTP10_R44820.
ADP <=> ATP. ATP + NDP <=> ADP + Nucleoside triphosphate (R00331, EC 2.7.4.6). Catalysed by nucleoside-diphosphate kinase: ndk (CTP10_R20670).
N-Acetyl-L-glutamate 5-semialdehyde <=> N-Acetyl-L-glutamate 5-phosphate. N-Acetyl-L-glutamate 5-semialdehyde + Orthophosphate + NADP+ <=> N-Acetyl-L-glutamate 5-phosphate + NADPH + H+ (R03443, EC 1.2.1.38). Catalysed by N-acetyl-gamma-glutamyl-phosphate reductase: argC (CTP10_R01660), argC (CTP10_R63970).
sn-Glycerol 3-phosphate <=> Glycerone phosphate. sn-Glycerol 3-phosphate + NAD+ <=> Glycerone phosphate + NADH + H+ (R00842, EC 1.1.1.94). Catalysed by glycerol-3-phosphate dehydrogenase (NAD(P)+): CTP10_R02800.
sn-Glycerol 3-phosphate <=> Glycerone phosphate. sn-Glycerol 3-phosphate + NADP+ <=> Glycerone phosphate + NADPH + H+ (R00844, EC 1.1.1.94). Catalysed by glycerol-3-phosphate dehydrogenase (NAD(P)+): CTP10_R02800.
sn-Glycerol 3-phosphate <=> 1-Acyl-sn-glycerol 3-phosphate. Acyl phosphate + sn-Glycerol 3-phosphate <=> 1-Acyl-sn-glycerol 3-phosphate + Orthophosphate (R12241, EC 2.3.1.275). Catalysed by acyl phosphate:glycerol-3-phosphate acyltransferase: plsY (CTP10_R05500).
D-Ribulose 5-phosphate <=> D-Xylulose 5-phosphate (R01529, EC 5.1.3.1). Catalysed by ribulose-phosphate 3-epimerase: rpe (CTP10_R29720), rpe (CTP10_R49540).
2-Polyprenyl-6-methoxyphenol <=> 2-Polyprenyl-6-methoxy-1,4-benzoquinone. 2-Polyprenyl-6-methoxyphenol + Oxygen <=> 2-Polyprenyl-6-methoxy-1,4-benzoquinone + H2O (R08773, EC 1.14.13.-). Catalysed by 2-octaprenyl-6-methoxyphenol hydroxylase: CTP10_R04540.
2-Polyprenyl-6-methoxy-1,4-benzoquinone <=> 2-Polyprenyl-3-methyl-6-methoxy-1,4-benzoquinone. 2-Polyprenyl-6-methoxy-1,4-benzoquinone + S-Adenosyl-L-methionine <=> 2-Polyprenyl-3-methyl-6-methoxy-1,4-benzoquinone + S-Adenosyl-L-homocysteine (R08774). Catalysed by demethylmenaquinone methyltransferase / 2-methoxy-6-polyprenyl-1,4-benzoquinol methylase: ubiE.
D-Fructose 1,6-bisphosphate <=> Glycerone phosphate + D-Glyceraldehyde 3-phosphate (R01068, EC 4.1.2.13). Catalysed by fructose-bisphosphate aldolase, class II: CTP10_R05290.
D-Glyceraldehyde 3-phosphate <=> Glycerone phosphate (R01015, EC 5.3.1.1). Catalysed by triosephosphate isomerase (TIM): CTP10_R70560.
D-Glyceraldehyde 3-phosphate <=> 3-Phospho-D-glyceroyl phosphate. D-Glyceraldehyde 3-phosphate + Orthophosphate + NAD+ <=> 3-Phospho-D-glyceroyl phosphate + NADH + H+ (R01061, EC 1.2.1.12). Catalysed by glyceraldehyde 3-phosphate dehydrogenase (phosphorylating): gap (CTP10_R28060).
D-Glyceraldehyde 3-phosphate + D-Fructose 6-phosphate <=> D-Erythrose 4-phosphate + D-Xylulose 5-phosphate. D-Fructose 6-phosphate + D-Glyceraldehyde 3-phosphate <=> D-Erythrose 4-phosphate + D-Xylulose 5-phosphate (R01067, EC 2.2.1.1). Catalysed by transketolase: tkt (CTP10_R28070).
D-Glyceraldehyde 3-phosphate + Sedoheptulose 7-phosphate <=> D-Xylulose 5-phosphate + D-Ribose 5-phosphate. Sedoheptulose 7-phosphate + D-Glyceraldehyde 3-phosphate <=> D-Ribose 5-phosphate + D-Xylulose 5-phosphate (R01641, EC 2.2.1.1). Catalysed by transketolase: tkt.
D-Ribose 5-phosphate <=> D-Ribulose 5-phosphate (R01056, EC 5.3.1.6). Catalysed by ribose 5-phosphate isomerase A: rpiA (CTP10_R20430).
D-Glyceraldehyde 3-phosphate + Sedoheptulose 7-phosphate <=> D-Erythrose 4-phosphate + D-Fructose 6-phosphate. Sedoheptulose 7-phosphate + D-Glyceraldehyde 3-phosphate <=> D-Erythrose 4-phosphate + D-Fructose 6-phosphate (R08575, EC 2.2.1.2). Catalysed by transaldolase: tal (CTP10_R20450).
2-Oxoadipate <=> Glutaryl-CoA. 2-Oxoadipate + CoA + NAD+ <=> Glutaryl-CoA + CO2 + NADH + H+ (R01933, EC 1.2.1.-). Catalysed by dihydrolipoyl dehydrogenase: CTP10_R43770, CTP10_R66140; 2-oxoglutarate dehydrogenase E2 component (dihydrolipoamide succinyltransferase): odhB.
Indole <=> L-Tryptophan. L-Serine + Indole <=> L-Tryptophan + H2O (R00674, EC 4.2.1.20). Catalysed by tryptophan synthase beta chain: trpB.
L-Arginine <=> Urea + L-Ornithine. L-Arginine + H2O <=> L-Ornithine + Urea (R00551, EC 3.5.3.1). Catalysed by arginase: rocF (CTP10_R50330).
L-Arginine <=> Agmatine. L-Arginine <=> Agmatine + CO2 (R00566, EC 4.1.1.19). Catalysed by arginine decarboxylase: CTP10_R25940.
alpha-D-Glucose 6-phosphate <=> beta-D-Glucose 6-phosphate (R02739, EC 5.3.1.9). Catalysed by glucose-6-phosphate isomerase: pgi (CTP10_R13120), pgi (CTP10_R50120).
beta-D-Glucose 6-phosphate <=> D-Glucono-1,5-lactone 6-phosphate. beta-D-Glucose 6-phosphate + NADP+ <=> D-Glucono-1,5-lactone 6-phosphate + NADPH + H+ (R02736, EC 1.1.1.363, 1.1.1.49). Catalysed by glucose-6-phosphate 1-dehydrogenase: zwf (CTP10_R02580), zwf (CTP10_R50110), zwf (CTP10_R60160).
D-Glucono-1,5-lactone 6-phosphate <=> 6-Phospho-D-gluconate. D-Glucono-1,5-lactone 6-phosphate + H2O <=> 6-Phospho-D-gluconate (R02035, EC 3.1.1.31). Catalysed by 6-phosphogluconolactonase: pgl (CTP10_R60150); 6-phosphogluconolactonase: CTP10_R14930.
beta-D-Glucose 6-phosphate <=> D-Glucono-1,5-lactone 6-phosphate. beta-D-Glucose 6-phosphate + NAD+ <=> D-Glucono-1,5-lactone 6-phosphate + NADH + H+ (R10907, EC 1.1.1.363). Catalysed by glucose-6-phosphate 1-dehydrogenase: zwf.
alpha-D-Glucose 6-phosphate <=> beta-D-Fructose 6-phosphate (R02740, EC 5.3.1.9). Catalysed by glucose-6-phosphate isomerase: pgi.
alpha-D-Glucose 6-phosphate <=> D-Fructose 6-phosphate (R13199, EC 5.3.1.9). Catalysed by glucose-6-phosphate isomerase: pgi.
D-Glucose 6-phosphate <=> D-Glucose. ATP + D-Glucose <=> ADP + D-Glucose 6-phosphate (R00299, EC 2.7.1.2). Catalysed by glucokinase: glk (CTP10_R60140).
D-Glucono-1,5-lactone <=> D-Gluconic acid. D-Glucono-1,5-lactone + H2O <=> D-Gluconic acid (R01519, EC 3.1.1.17). Catalysed by gluconolactonase: CTP10_R60710, CTP10_R70650.
D-Glucose 6-phosphate <=> D-Fructose 6-phosphate (R00771, EC 5.3.1.9). Catalysed by glucose-6-phosphate isomerase: pgi.
Starch <=> D-Glucose 1-phosphate. Starch + Orthophosphate <=> Amylose + D-Glucose 1-phosphate (R02111, EC 2.4.1.1). Catalysed by glycogen phosphorylase: CTP10_R50730; 4-alpha-glucanotransferase: malQ (CTP10_R50720).
Starch <=> Maltose + Dextrin. Starch <=> Dextrin + Maltose (R02112, EC 3.2.1.1). Catalysed by maltose alpha-D-glucosyltransferase / alpha-amylase: treS (CTP10_R50690).
Maltodextrin <=> Maltose. Maltodextrin + H2O <=> Maltose (R11262, EC 3.2.1.1). Catalysed by maltose alpha-D-glucosyltransferase / alpha-amylase: treS.
alpha,alpha-Trehalose <=> D-Glucose. alpha,alpha-Trehalose + H2O <=> 2 D-Glucose (R00010, EC 3.2.1.28). Catalysed by alpha,alpha-trehalase: treF (CTP10_R55450).
L-Homoserine <=> O-Succinyl-L-homoserine. Succinyl-CoA + L-Homoserine <=> CoA + O-Succinyl-L-homoserine (R01777, EC 2.3.1.46). Catalysed by homoserine O-acetyltransferase/O-succinyltransferase: CTP10_R01560.
Succinate <=> Succinyl-CoA. ATP + Succinate + CoA <=> ADP + Orthophosphate + Succinyl-CoA (R00405, EC 6.2.1.5). Catalysed by succinyl-CoA synthetase alpha subunit: sucD (CTP10_R05080); succinyl-CoA synthetase beta subunit: sucC (CTP10_R05070).
Succinate <=> Fumarate. Quinone + Succinate <=> Hydroquinone + Fumarate (R02164, EC 1.3.5.1). Catalysed by succinate dehydrogenase iron-sulfur subunit: CTP10_R15710; succinate dehydrogenase cytochrome b subunit: sdhC (CTP10_R15740), sdhC (CTP10_R23090); succinate dehydrogenase membrane anchor subunit: sdhD (CTP10_R15730), sdhD (CTP10_R23080); succinate dehydrogenase flavoprotein subunit: CTP10_R60550; succinate dehydrogenase iron-sulfur subunit: CTP10_R60520; succinate dehydrogenase subunit C: CTP10_R60530; succinate dehydrogenase subunit D: CTP10_R60540.
L-Threonine <=> 2-Oxobutanoate. L-Threonine <=> 2-Oxobutanoate + Ammonia (R00996, EC 4.3.1.19). Catalysed by threonine dehydratase: ilvA.
Aminofructose 6-phosphate <=> Iminoerythrose 4-phosphate. Aminofructose 6-phosphate + D-Ribose 5-phosphate <=> Iminoerythrose 4-phosphate + Sedoheptulose 7-phosphate (R06590, EC 2.2.1.1). Catalysed by transketolase: tkt.
AMP <=> ADP. ATP + AMP <=> 2 ADP (R00127, EC 2.7.4.3). Catalysed by adenylate kinase: adk (CTP10_R05660), adk (CTP10_R69650).
IMP <=> 1-(5'-Phosphoribosyl)-5-formamido-4-imidazolecarboxamide. IMP + H2O <=> 1-(5'-Phosphoribosyl)-5-formamido-4-imidazolecarboxamide (R01127, EC 3.5.4.10). Catalysed by phosphoribosylaminoimidazolecarboxamide formyltransferase / IMP cyclohydrolase: purH (CTP10_R04510).
IMP <=> Xanthosine 5'-phosphate. IMP + NAD+ + H2O <=> Xanthosine 5'-phosphate + NADH + H+ (R01130, EC 1.1.1.205). Catalysed by IMP dehydrogenase: guaB (CTP10_R17510).
L-Asparagine <=> L-Aspartate. L-Asparagine + H2O <=> L-Aspartate + Ammonia (R00485, EC 3.5.1.1, 3.5.1.38). Catalysed by L-asparaginase: CTP10_R48790; glutamin-(asparagin-)ase: CTP10_R17070.
Sulfate <=> Adenylyl sulfate. ATP + Sulfate <=> Diphosphate + Adenylyl sulfate (R00529, EC 2.7.7.4). Catalysed by bifunctional enzyme CysN/CysC: cysN (CTP10_R38570); sulfate adenylyltransferase subunit 2: cysD (CTP10_R26540), cysD (CTP10_R38580).
L-Asparagine <=> L-Aspartate. ATP + L-Aspartate + L-Glutamine + H2O <=> AMP + Diphosphate + L-Asparagine + L-Glutamate (R00578, EC 6.3.5.4). Catalysed by asparagine synthase (glutamine-hydrolysing): asnB (CTP10_R34620).
Ethanol <=> Acetaldehyde. Ethanol + NAD+ <=> Acetaldehyde + NADH + H+ (R00754, EC 1.1.1.1). Catalysed by S-(hydroxymethyl)glutathione dehydrogenase / alcohol dehydrogenase: CTP10_R69930; alcohol dehydrogenase: CTP10_R62580.
5-Phosphoribosylamine <=> 5-Phospho-alpha-D-ribose 1-diphosphate. 5-Phosphoribosylamine + Diphosphate + L-Glutamate <=> L-Glutamine + 5-Phospho-alpha-D-ribose 1-diphosphate + H2O (R01072, EC 2.4.2.14). Catalysed by amidophosphoribosyltransferase: purF (CTP10_R22820).
Butanoyl-CoA <=> Crotonoyl-CoA. Butanoyl-CoA + FAD <=> FADH2 + Crotonoyl-CoA (R01175, EC 1.3.8.1, 1.3.8.7). Catalysed by butyryl-CoA dehydrogenase: CTP10_R01180; acyl-CoA dehydrogenase: CTP10_R14190, CTP10_R39180.
beta-D-Glucose <=> beta-D-Glucose 6-phosphate. ATP + beta-D-Glucose <=> ADP + beta-D-Glucose 6-phosphate (R01600, EC 2.7.1.2). Catalysed by glucokinase: glk.
alpha-D-Glucose <=> alpha-D-Glucose 6-phosphate. ATP + alpha-D-Glucose <=> ADP + alpha-D-Glucose 6-phosphate (R01786, EC 2.7.1.2). Catalysed by glucokinase: glk.
(S)-3-Hydroxybutanoyl-CoA <=> Crotonoyl-CoA. (S)-3-Hydroxybutanoyl-CoA <=> Crotonoyl-CoA + H2O (R03026, EC 4.2.1.150). Catalysed by short-chain-enoyl-CoA hydratase: CTP10_R77500.
(S)-2-Methylbutanoyl-CoA <=> 2-Methylbut-2-enoyl-CoA. (S)-2-Methylbutanoyl-CoA + Acceptor <=> 2-Methylbut-2-enoyl-CoA + Reduced acceptor (R03172, EC 1.3.8.1, 1.3.8.5, 1.3.8.7). Catalysed by butyryl-CoA dehydrogenase: CTP10_R01180; acyl-CoA dehydrogenase: CTP10_R14190, CTP10_R39180; short-chain 2-methylacyl-CoA dehydrogenase: CTP10_R69120.
Links (S)-2-Methylbutanoyl-CoA and CoA. (S)-2-Methylbutanoyl-CoA + Enzyme N6-(dihydrolipoyl)lysine <=> CoA + [Dihydrolipoyllysine-residue (2-methylpropanoyl)transferase] S-(2-methylbutanoyl)dihydrolipoyllysine (R03174, EC 2.3.1.168). Catalysed by 2-oxoisovalerate dehydrogenase E2 component (dihydrolipoyl transacylase): CTP10_R56290.
5-Phosphoribosylamine <=> 5'-Phosphoribosylglycinamide. ATP + 5-Phosphoribosylamine + Glycine <=> ADP + Orthophosphate + 5'-Phosphoribosylglycinamide (R04144, EC 6.3.4.13). Catalysed by phosphoribosylamine---glycine ligase: purD (CTP10_R07980).
5'-Phosphoribosyl-N-formylglycinamide <=> 2-(Formamido)-N1-(5'-phosphoribosyl)acetamidine. ATP + 5'-Phosphoribosyl-N-formylglycinamide + L-Glutamine + H2O <=> ADP + Orthophosphate + 2-(Formamido)-N1-(5'-phosphoribosyl)acetamidine + L-Glutamate (R04463, EC 6.3.5.3). Catalysed by phosphoribosylformylglycinamidine synthase: purL (CTP10_R13200).
2-(Formamido)-N1-(5'-phosphoribosyl)acetamidine <=> Aminoimidazole ribotide. ATP + 2-(Formamido)-N1-(5'-phosphoribosyl)acetamidine <=> ADP + Orthophosphate + Aminoimidazole ribotide (R04208, EC 6.3.3.1). Catalysed by phosphoribosylformylglycinamidine cyclo-ligase: purM (CTP10_R27370).
5-Carboxyamino-1-(5-phospho-D-ribosyl)imidazole <=> 1-(5-Phospho-D-ribosyl)-5-amino-4-imidazolecarboxylate (R07405, EC 5.4.99.18). Catalysed by 5-(carboxyamino)imidazole ribonucleotide mutase: purE (CTP10_R05310).
1-(5'-Phosphoribosyl)-5-amino-4-(N-succinocarboxamide)-imidazole <=> 1-(5'-Phosphoribosyl)-5-amino-4-imidazolecarboxamide. 1-(5'-Phosphoribosyl)-5-amino-4-(N-succinocarboxamide)-imidazole <=> Fumarate + 1-(5'-Phosphoribosyl)-5-amino-4-imidazolecarboxamide (R04559, EC 4.3.2.2). Catalysed by adenylosuccinate lyase: purB (CTP10_R27860).
1-(5'-Phosphoribosyl)-5-amino-4-imidazolecarboxamide <=> 1-(5'-Phosphoribosyl)-5-formamido-4-imidazolecarboxamide. 10-Formyltetrahydrofolate + 1-(5'-Phosphoribosyl)-5-amino-4-imidazolecarboxamide <=> Tetrahydrofolate + 1-(5'-Phosphoribosyl)-5-formamido-4-imidazolecarboxamide (R04560, EC 2.1.2.3). Catalysed by phosphoribosylaminoimidazolecarboxamide formyltransferase / IMP cyclohydrolase: purH.
2-Octaprenyl-6-methoxy-1,4-benzoquinone <=> 2-Octaprenyl-3-methyl-6-methoxy-1,4-benzoquinone. 2-Octaprenyl-6-methoxy-1,4-benzoquinone + S-Adenosyl-L-methionine <=> 2-Octaprenyl-3-methyl-6-methoxy-1,4-benzoquinone + S-Adenosyl-L-homocysteine (R04990). Catalysed by demethylmenaquinone methyltransferase / 2-methoxy-6-polyprenyl-1,4-benzoquinol methylase: ubiE.
2-Octaprenyl-3-methyl-5-hydroxy-6-methoxy-1,4-benzoquinone <=> Ubiquinone-8. 2-Octaprenyl-3-methyl-5-hydroxy-6-methoxy-1,4-benzoquinone + S-Adenosyl-L-methionine <=> Ubiquinone-8 + S-Adenosyl-L-homocysteine (R05614, EC 2.1.1.64). Catalysed by 2-polyprenyl-6-hydroxyphenyl methylase / 3-demethylubiquinone-9 3-methyltransferase: ubiG.
Diplopterol <=> Squalene. Squalene + H2O <=> Diplopterol (R07323, EC 4.2.1.129). Catalysed by squalene-hopene/tetraprenyl-beta-curcumene cyclase: shc (CTP10_R56040).
UDP-glucose <=> D-Glucose 1-phosphate. UTP + D-Glucose 1-phosphate <=> Diphosphate + UDP-glucose (R00289, EC 2.7.7.9). Catalysed by UTP--glucose-1-phosphate uridylyltransferase: galU (CTP10_R24180), galU (CTP10_R30160), galU (CTP10_R74720).
alpha,alpha'-Trehalose 6-phosphate <=> alpha,alpha-Trehalose. alpha,alpha'-Trehalose 6-phosphate + H2O <=> alpha,alpha-Trehalose + Orthophosphate (R02778, EC 3.1.3.12). Catalysed by trehalose 6-phosphate phosphatase: otsB (CTP10_R03790).
(S)-3-Methyl-2-oxopentanoic acid + Enzyme N6-(lipoyl)lysine <=> [Dihydrolipoyllysine-residue (2-methylpropanoyl)transferase] S-(2-methylbutanoyl)dihydrolipoyllysine + CO2 (R04225, EC 1.2.4.4). Catalysed by 2-oxoisovalerate dehydrogenase E1 component subunit alpha: pdhA (CTP10_R56270).
Prephytoene diphosphate <=> all-trans-Phytoene + Diphosphate (R07270, EC 2.5.1.32). Catalysed by 15-cis-phytoene synthase: hpnD.
Enzyme N6-(dihydrolipoyl)lysine + NAD+ <=> Enzyme N6-(lipoyl)lysine + NADH + H+ (R07618, EC 1.8.1.4). Catalysed by dihydrolipoyl dehydrogenase: CTP10_R43770, CTP10_R66140.

Other genes on the map
plsX (CTP10_R22480): phosphate acyltransferase [K03621; EC 2.3.1.274]

Modules complete in this genome
Valine/isoleucine biosynthesis, pyruvate => valine / 2-oxobutanoate => isoleucine (M00019)
Cysteine biosynthesis, serine => cysteine (M00021)
Shikimate pathway, phosphoenolpyruvate + erythrose-4P => chorismate (M00022)
Tryptophan biosynthesis, chorismate => tryptophan (M00023)
Phenylalanine biosynthesis, chorismate => phenylpyruvate => phenylalanine (M00024)
Riboflavin biosynthesis, plants and bacteria, GTP => riboflavin/FMN/FAD (M00125)
Histidine biosynthesis, PRPP => histidine (M00026)
Glyoxylate cycle (M00012)
Heme biosynthesis, plants and bacteria, glutamate => heme (M00121)
dTDP-L-Rha biosynthesis, Glc-1P => dTDP-L-Rha (M00793)
Ornithine-ammonia cycle (M00978)
